One subsystem of yeastGEM (demilappa/WorkshopTest1), a genome-scale metabolic model of an organism or community that the file does not name: 4 reactions and 6 genes.
The model file names no subsystems; reactions are grouped by the subsystem or pathway that their identifiers have in BiGG, VMH, KEGG or MetaCyc, so a group may be only a fragment of its pathway.

reaction | equation | compartment | EC | gene rule | PMID
6-phosphogluconolactonase | 6-O-phosphono-D-glucono-1,5-lactone + H2O → 6-phospho-D-gluconate + H+ | cytoplasm | 3.1.1.31 | SOL4 [YGR248W] or SOL3 [YHR163W] | 14454532
phosphogluconate dehydrogenase | 6-phospho-D-gluconate + NADP(+) → carbon dioxide + D-ribulose 5-phosphate + NADPH | cytoplasm | 1.1.1.44 | GND2 [YGR256W] or GND1 [YHR183W] | 24626
ribulose 5-phosphate 3-epimerase | D-ribulose 5-phosphate ⇌ D-xylulose 5-phosphate | cytoplasm | 5.1.3.1 | RPE1 [YJL121C] | 9032985
deoxyribokinase | 2-deoxy-D-ribose + ATP → 2-deoxy-D-ribose 5-phosphate + ADP + H+ | cytoplasm | 2.7.1.15 | RBK1 [YCR036W] | -

Genes: SOL4, SOL3, RBK1, GND2, GND1, RPE1

Subsystem: Pentose phosphate pathway